Cardiolipin Biosynthesis CL(10:0/18:0/20:0/a-21:0) (SMP0600504)

Organism: Rattus norvegicus
Category: Metabolite Pathway / Metabolic
Propagated by homology from SMP0178643

Summary
Cardiolipin (CL) is an important component of the inner mitochondrial membrane where it constitutes about 20% of the total lipid composition. It is essential for the optimal function of numerous enzymes that are involved in mitochondrial energy metabolism (Wikipedia). Cardiolipin biosynthesis occurs mainly in the mitochondria, but there also exists an alternative synthesis route for CDP-diacylglycerol that takes place in the endoplasmic reticulum. This second route may supplement this pathway. All membrane-localized enzymes are coloured dark green in the image. First, dihydroxyacetone phosphate (or glycerone phosphate) from glycolysis is used by the cytosolic enzyme glycerol-3-phosphate dehydrogenase [NAD(+)] to synthesize sn-glycerol 3-phosphate. Second, the mitochondrial outer membrane enzyme glycerol-3-phosphate acyltransferase esterifies an acyl-group to the sn-1 position of sn-glycerol 3-phosphate to form 1-acyl-sn-glycerol 3-phosphate (lysophosphatidic acid or LPA). Third, the enzyme 1-acyl-sn-glycerol-3-phosphate acyltransferase converts LPA into phosphatidic acid (PA or 1,2-diacyl-sn-glycerol 3-phosphate) by esterifying an acyl-group to the sn-2 position of the glycerol backbone. PA is then transferred to the inner mitochondrial membrane to continue cardiolipin synthesis. Fourth, magnesium-dependent phosphatidate cytidylyltransferase catalyzes the conversion of PA into CDP-diacylglycerol. Fifth, CDP-diacylglycerol--glycerol-3-phosphate 3-phosphatidyltransferase synthesizes phosphatidylglycerophosphate (PGP). Sixth, phosphatidylglycerophosphatase and protein-tyrosine phosphatase dephosphorylates PGP to form phosphatidylglycerol (PG). Last, cardiolipin synthase catalyzes the synthesis of cardiolipin by transferring a phosphatidyl group from a second CDP-diacylglycerol to PG. It requires a divalent metal cation cofactor.

References
PMID 15057822, PMID 22673903, PMID 15489334, PMID 15632090